One subsystem of iZM_SDSU (nnguyen3/Zmobilis-OptKnock), a genome-scale metabolic model of Zymomonas mobilis subsp. mobilis ZM4 = ATCC 31821: 246 reactions and 16 genes (part 2 of 2).

121. Phospholipase A1 (phosphatidylethanolamine, n-C18:1) (periplasm)
   H2O + Phosphatidylethanolamine (dioctadec-11-enoyl, n-C18:1) → Octadecenoate (n-C18:1) + H+ + 2-Acyl-sn-glycero-3-phosphoethanolamine (n-C18:1)  (periplasm)

122. Phosphatidylglycerol phosphate phosphatase (periplasm, n-C14:0)
   H2O + Phosphatidylglycerophosphate (ditetradecanoyl, n-C14:0) → Phosphatidylglycerol (ditetradecanoyl, n-C14:0) + Phosphate  (periplasm)

123. Phospholipase A1 (phosphatidylglycerol, n-C14:0) (periplasm)
   H2O + Phosphatidylglycerol (ditetradecanoyl, n-C14:0) → H+ + Tetradecanoate (n-C14:0) + 2-Acyl-sn-glycero-3-phosphoglycerol (n-C14:0)  (periplasm)

124. Phospholipase A2 (phosphatidylglycerol, n-C14:0) (periplasm)
   H2O + Phosphatidylglycerol (ditetradecanoyl, n-C14:0) → H+ + Tetradecanoate (n-C14:0) + 1-Acyl-sn-glycero-3-phosphoglycerol (n-C14:0)  (periplasm)

125. Lysophospholipase L1 (2-acylglycerophosphoglycerol, n-C14:0) (periplasm)
   H2O + 1-Acyl-sn-glycero-3-phosphoglycerol (n-C14:0) → H+ + Tetradecanoate (n-C14:0) + Glycerophosphoglycerol  (periplasm)

126. Glycerophosphodiester phosphodiesterase (Glycerophosphoglycerol), EC 3.1.4.46
   H2O + Glycerophosphoglycerol → H+ + Glycerol + Glycerol 3-phosphate  (periplasm)

127. Cardiolipin synthase (periplasmic, n-C18:0)
   2 Phosphatidylglycerol (dioctadecanoyl, n-C18:0) ⇌ Glycerol + Cardiolipin (tetraoctadecanoyl, n-C18:0)  (periplasm)
   Genes: ZMO1_ZMO0314 or ZMO1_ZMO0314

128. Cardiolipin hydrolase (periplasm, n-C18:0)
   H2O + Cardiolipin (tetraoctadecanoyl, n-C18:0) → H+ + Phosphatidylglycerol (dioctadecanoyl, n-C18:0) + 1,2-dioctadecanoyl-sn-glycerol 3-phosphate  (periplasm)

129. Phosphatidate phosphatase (periplasmic, n-C18:0)
   H2O + 1,2-dioctadecanoyl-sn-glycerol 3-phosphate → 1,2-Diacyl-sn-glycerol (dioctadecanoyl, n-C18:0) + Phosphate  (periplasm)

130. Phospholipase A2 (phosphatidate, n-C18:0) (periplasm), EC 3.1.1.4
   H2O + 1,2-dioctadecanoyl-sn-glycerol 3-phosphate → 1-octadecanoyl-sn-glycerol 3-phosphate + H+ + Octadecanoate (n-C18:0)  (periplasm)

131. Lysophospholipase L1 (2-acylglycerophosphotidate, n-C18:0) (periplasm), EC 3.1.1.5
   1-octadecanoyl-sn-glycerol 3-phosphate + H2O → H+ + Octadecanoate (n-C18:0) + Glycerol 3-phosphate  (periplasm)

132. Phospholipase A1 (phosphatidate, n-C18:0) (periplasm), EC 3.1.1.32
   H2O + 1,2-dioctadecanoyl-sn-glycerol 3-phosphate → Octadecanoate (n-C18:0) + 2-octadecanoyl-sn-glycerol 3-phosphate  (periplasm)

133. Phospholipase A1 (phosphatidylglycerol, n-C18:0) (periplasm)
   H2O + Phosphatidylglycerol (dioctadecanoyl, n-C18:0) → H+ + 2-Acyl-sn-glycero-3-phosphoglycerol (n-C18:0) + Octadecanoate (n-C18:0)  (periplasm)

134. Phospholipase A2 (phosphatidylglycerol, n-C18:0) (periplasm)
   H2O + Phosphatidylglycerol (dioctadecanoyl, n-C18:0) → H+ + Octadecanoate (n-C18:0) + 1-Acyl-sn-glycero-3-phosphoglycerol (n-C18:0)  (periplasm)

135. Lysophospholipase L1 (2-acylglycerophosphoglycerol, n-C18:0) (periplasm)
   H2O + 1-Acyl-sn-glycero-3-phosphoglycerol (n-C18:0) → H+ + Octadecanoate (n-C18:0) + Glycerophosphoglycerol  (periplasm)

136. Cardiolipin synthase (periplasmic, n-C18:1)
   2 Phosphatidylglycerol (dioctadec-11-enoyl, n-C18:1) ⇌ Glycerol + Cardiolipin (tetraoctadec-11-enoyl, n-C18:1)  (periplasm)
   Genes: ZMO1_ZMO0314 or ZMO1_ZMO0314

137. Cardiolipin hydrolase (periplasm, n-C18:1)
   H2O + Cardiolipin (tetraoctadec-11-enoyl, n-C18:1) → H+ + Phosphatidylglycerol (dioctadec-11-enoyl, n-C18:1) + 1,2-dioctadec-11-enoyl-sn-glycerol 3-phosphate  (periplasm)

138. Phospholipase A1 (phosphatidate, n-C18:1) (periplasm)
   H2O + 1,2-dioctadec-11-enoyl-sn-glycerol 3-phosphate → Octadecenoate (n-C18:1) + 2-octadec-11-enoyl-sn-glycerol 3-phosphate  (periplasm)

139. Phospholipase A2 (phosphatidate, n-C18:1) (periplasm)
   H2O + 1,2-dioctadec-11-enoyl-sn-glycerol 3-phosphate → Octadecenoate (n-C18:1) + H+ + 1-octadec-11-enoyl-sn-glycerol 3-phosphate  (periplasm)

140. Lysophospholipase L1 (2-acylglycerophosphotidate, n-C18:1) (periplasm)
   H2O + 1-octadec-11-enoyl-sn-glycerol 3-phosphate → Octadecenoate (n-C18:1) + H+ + Glycerol 3-phosphate  (periplasm)

141. Phosphatidate phosphatase (periplasmic, n-C18:1)
   H2O + 1,2-dioctadec-11-enoyl-sn-glycerol 3-phosphate → 1,2-Diacyl-sn-glycerol (dioctadec-11-enoyl, n-C18:1) + Phosphate  (periplasm)

142. Phospholipase A1 (phosphatidylglycerol, n-C18:1) (periplasm)
   H2O + Phosphatidylglycerol (dioctadec-11-enoyl, n-C18:1) → 2-Acyl-sn-glycero-3-phosphoglycerol (n-C18:1) + Octadecenoate (n-C18:1) + H+  (periplasm)

143. Phospholipase A2 (phosphatidylglycerol, n-C18:1) (periplasm)
   H2O + Phosphatidylglycerol (dioctadec-11-enoyl, n-C18:1) → 1-Acyl-sn-glycero-3-phosphoglycerol (n-C18:1) + Octadecenoate (n-C18:1) + H+  (periplasm)

144. Lysophospholipase L1 (2-acylglycerophosphoglycerol, n-C18:1) (periplasm)
   H2O + 1-Acyl-sn-glycero-3-phosphoglycerol (n-C18:1) → Octadecenoate (n-C18:1) + H+ + Glycerophosphoglycerol  (periplasm)

145. Cardiolipin synthase (periplasmic, n-C12:0)
   2 Phosphatidylglycerol (didodecanoyl, n-C12:0) ⇌ Cardiolipin (tetradodecanoyl, n-C12:0) + Glycerol  (periplasm)
   Genes: ZMO1_ZMO0314 or ZMO1_ZMO0314

146. Cardiolipin hydrolase (periplasm, n-C12:0)
   Cardiolipin (tetradodecanoyl, n-C12:0) + H2O → H+ + 1,2-didodecanoyl-sn-glycerol 3-phosphate + Phosphatidylglycerol (didodecanoyl, n-C12:0)  (periplasm)

147. Phosphatidate phosphatase (periplasmic, n-C12:0)
   H2O + 1,2-didodecanoyl-sn-glycerol 3-phosphate → 1,2-Diacyl-sn-glycerol (didodecanoyl, n-C12:0) + Phosphate  (periplasm)

148. Phospholipase A2 (phosphatidate, n-C12:0) (periplasm), EC 3.1.1.4
   H2O + 1,2-didodecanoyl-sn-glycerol 3-phosphate → 1-dodecanoyl-sn-glycerol 3-phosphate + H+ + Dodecanoate (n-C12:0)  (periplasm)

149. Lysophospholipase L1 (2-acylglycerophosphotidate, n-C12:0) (periplasm), EC 3.1.1.5
   1-dodecanoyl-sn-glycerol 3-phosphate + H2O → H+ + Dodecanoate (n-C12:0) + Glycerol 3-phosphate  (periplasm)

150. Phospholipase A1 (phosphatidate, n-C12:0) (periplasm), EC 3.1.1.32
   H2O + 1,2-didodecanoyl-sn-glycerol 3-phosphate → Dodecanoate (n-C12:0) + 2-dodecanoyl-sn-glycerol 3-phosphate  (periplasm)

151. Phospholipase A1 (phosphatidylglycerol, n-C12:0) (periplasm)
   H2O + Phosphatidylglycerol (didodecanoyl, n-C12:0) → H+ + 2-Acyl-sn-glycero-3-phosphoglycerol (n-C12:0) + Dodecanoate (n-C12:0)  (periplasm)

152. Phospholipase A2 (phosphatidylglycerol, n-C12:0) (periplasm)
   H2O + Phosphatidylglycerol (didodecanoyl, n-C12:0) → H+ + Dodecanoate (n-C12:0) + 1-Acyl-sn-glycero-3-phosphoglycerol (n-C12:0)  (periplasm)

153. Lysophospholipase L1 (2-acylglycerophosphoglycerol, n-C12:0) (periplasm)
   H2O + 1-Acyl-sn-glycero-3-phosphoglycerol (n-C12:0) → H+ + Glycerophosphoglycerol + Dodecanoate (n-C12:0)  (periplasm)

154. Cardiolipin synthase (periplasmic, n-C16:0)
   2 Phosphatidylglycerol (dihexadecanoyl, n-C16:0) ⇌ Glycerol + Cardiolipin (tetrahexadecanoyl, n-C16:0)  (periplasm)
   Genes: ZMO1_ZMO0314 or ZMO1_ZMO0314

155. Cardiolipin hydrolase (periplasm, n-C16:0)
   H2O + Cardiolipin (tetrahexadecanoyl, n-C16:0) → H+ + Phosphatidylglycerol (dihexadecanoyl, n-C16:0) + 1,2-dihexadecanoyl-sn-glycerol 3-phosphate  (periplasm)

156. Phosphatidate phosphatase (periplasmic, n-C16:0), EC 3.1.3.4
   H2O + 1,2-dihexadecanoyl-sn-glycerol 3-phosphate → Phosphate + 1,2-Diacyl-sn-glycerol (dihexadecanoyl, n-C16:0)  (periplasm)

157. Phospholipase A2 (phosphatidate, n-C16:0) (periplasm), EC 3.1.1.4
   H2O + 1,2-dihexadecanoyl-sn-glycerol 3-phosphate → Hexadecanoate (n-C16:0) + H+ + 1-hexadecanoyl-sn-glycerol 3-phosphate  (periplasm)

158. Lysophospholipase L1 (2-acylglycerophosphotidate, n-C16:0) (periplasm), EC 3.1.1.5
   H2O + 1-hexadecanoyl-sn-glycerol 3-phosphate → Hexadecanoate (n-C16:0) + H+ + Glycerol 3-phosphate  (periplasm)

159. Phospholipase A1 (phosphatidate, n-C16:0) (periplasm), EC 3.1.1.32
   H2O + 1,2-dihexadecanoyl-sn-glycerol 3-phosphate → Hexadecanoate (n-C16:0) + 2-hexadecanoyl-sn-glycerol 3-phosphate  (periplasm)

160. Phospholipase A2 (phosphatidylglycerol, n-C16:0) (periplasm)
   H2O + Phosphatidylglycerol (dihexadecanoyl, n-C16:0) → Hexadecanoate (n-C16:0) + H+ + 1-Acyl-sn-glycero-3-phosphoglycerol (n-C16:0)  (periplasm)

161. Lysophospholipase L1 (2-acylglycerophosphoglycerol, n-C16:0) (periplasm)
   H2O + 1-Acyl-sn-glycero-3-phosphoglycerol (n-C16:0) → Hexadecanoate (n-C16:0) + H+ + Glycerophosphoglycerol  (periplasm)

162. Phospholipase A1 (phosphatidylglycerol, n-C16:0) (periplasm)
   H2O + Phosphatidylglycerol (dihexadecanoyl, n-C16:0) → Hexadecanoate (n-C16:0) + H+ + 2-Acyl-sn-glycero-3-phosphoglycerol (n-C16:0)  (periplasm)

163. Cardiolipin synthase (periplasmic, n-C16:1)
   2 Phosphatidylglycerol (dihexadec-9-enoyl, n-C16:1) ⇌ Cardiolipin (tetrahexadec-9-enoyl, n-C16:1) + Glycerol  (periplasm)
   Genes: ZMO1_ZMO0314 or ZMO1_ZMO0314

164. Cardiolipin hydrolase (periplasm, n-C16:1)
   Cardiolipin (tetrahexadec-9-enoyl, n-C16:1) + H2O → H+ + 1,2-dihexadec-9-enoyl-sn-glycerol 3-phosphate + Phosphatidylglycerol (dihexadec-9-enoyl, n-C16:1)  (periplasm)

165. Phosphatidate phosphatase (periplasmic, n-C16:1)
   H2O + 1,2-dihexadec-9-enoyl-sn-glycerol 3-phosphate → 1,2-Diacyl-sn-glycerol (dihexadec-9-enoyl, n-C16:1) + Phosphate  (periplasm)

166. Phospholipase A2 (phosphatidate, n-C16:1) (periplasm)
   H2O + 1,2-dihexadec-9-enoyl-sn-glycerol 3-phosphate → H+ + 1-hexadec-9-enoyl-sn-glycerol 3-phosphate + Hexadecenoate (n-C16:1)  (periplasm)

167. Lysophospholipase L1 (2-acylglycerophosphotidate, n-C16:1) (periplasm)
   H2O + 1-hexadec-9-enoyl-sn-glycerol 3-phosphate → H+ + Glycerol 3-phosphate + Hexadecenoate (n-C16:1)  (periplasm)

168. Phospholipase A1 (phosphatidate, n-C16:1) (periplasm)
   H2O + 1,2-dihexadec-9-enoyl-sn-glycerol 3-phosphate → 2-hexadec-9-enoyl-sn-glycerol 3-phosphate + Hexadecenoate (n-C16:1)  (periplasm)

169. Phospholipase A1 (phosphatidylglycerol, n-C16:1) (periplasm)
   H2O + Phosphatidylglycerol (dihexadec-9-enoyl, n-C16:1) → H+ + Hexadecenoate (n-C16:1) + 2-Acyl-sn-glycero-3-phosphoglycerol (n-C16:1)  (periplasm)

170. Phospholipase A2 (phosphatidylglycerol, n-C16:1) (periplasm)
   H2O + Phosphatidylglycerol (dihexadec-9-enoyl, n-C16:1) → H+ + 1-Acyl-sn-glycero-3-phosphoglycerol (n-C16:1) + Hexadecenoate (n-C16:1)  (periplasm)

171. Lysophospholipase L1 (2-acylglycerophosphoglycerol, n-C16:1) (periplasm)
   H2O + 1-Acyl-sn-glycero-3-phosphoglycerol (n-C16:1) → H+ + Glycerophosphoglycerol + Hexadecenoate (n-C16:1)  (periplasm)

172. Cardiolipin synthase (periplasmic, n-C14:0)
   2 Phosphatidylglycerol (ditetradecanoyl, n-C14:0) ⇌ Cardiolipin (tetratetradecanoyl, n-C14:0) + Glycerol  (periplasm)
   Genes: ZMO1_ZMO0314 or ZMO1_ZMO0314

173. Cardiolipin hydrolase (periplasm, n-C14:0)
   H2O + Cardiolipin (tetratetradecanoyl, n-C14:0) → H+ + Phosphatidylglycerol (ditetradecanoyl, n-C14:0) + 1,2-ditetradecanoyl-sn-glycerol 3-phosphate  (periplasm)

174. Phosphatidate phosphatase (periplasmic, n-C14:0)
   H2O + 1,2-ditetradecanoyl-sn-glycerol 3-phosphate → 1,2-Diacyl-sn-glycerol (ditetradecanoyl, n-C14:0) + Phosphate  (periplasm)

175. Phospholipase A2 (phosphatidate, n-C14:0) (periplasm), EC 3.1.1.4
   H2O + 1,2-ditetradecanoyl-sn-glycerol 3-phosphate → H+ + Tetradecanoate (n-C14:0) + 1-tetradecanoyl-sn-glycerol 3-phosphate  (periplasm)

176. Lysophospholipase L1 (2-acylglycerophosphotidate, n-C14:0) (periplasm), EC 3.1.1.5
   H2O + 1-tetradecanoyl-sn-glycerol 3-phosphate → H+ + Tetradecanoate (n-C14:0) + Glycerol 3-phosphate  (periplasm)

177. Phospholipase A1 (phosphatidate, n-C14:0) (periplasm), EC 3.1.1.32
   H2O + 1,2-ditetradecanoyl-sn-glycerol 3-phosphate → 2-tetradecanoyl-sn-glycerol 3-phosphate + Tetradecanoate (n-C14:0)  (periplasm)

178. Cardiolipin synthase (periplasmic, n-C14:1)
   2 Phosphatidylglycerol (ditetradec-7-enoyl, n-C14:1) ⇌ Cardiolipin (tetratetradec-7-enoyl, n-C14:1) + Glycerol  (periplasm)
   Genes: ZMO1_ZMO0314 or ZMO1_ZMO0314

179. Cardiolipin hydrolase (periplasm, n-C14:1)
   H2O + Cardiolipin (tetratetradec-7-enoyl, n-C14:1) → H+ + Phosphatidylglycerol (ditetradec-7-enoyl, n-C14:1) + 1,2-ditetradec-7-enoyl-sn-glycerol 3-phosphate  (periplasm)

180. Phosphatidate phosphatase (periplasmic, n-C14:1)
   H2O + 1,2-ditetradec-7-enoyl-sn-glycerol 3-phosphate → 1,2-Diacyl-sn-glycerol (ditetradec-7-enoyl, n-C14:1) + Phosphate  (periplasm)

181. Phospholipase A2 (phosphatidate, n-C14:1) (periplasm), EC 3.1.1.4
   H2O + 1,2-ditetradec-7-enoyl-sn-glycerol 3-phosphate → H+ + Tetradecenoate (n-C14:1) + 1-tetradec-7-enoyl-sn-glycerol 3-phosphate  (periplasm)

182. Lysophospholipase L1 (2-acylglycerophosphotidate, n-C14:1) (periplasm), EC 3.1.1.5
   H2O + 1-tetradec-7-enoyl-sn-glycerol 3-phosphate → H+ + Tetradecenoate (n-C14:1) + Glycerol 3-phosphate  (periplasm)

183. Phospholipase A1 (phosphatidate, n-C14:1) (periplasm), EC 3.1.1.32
   H2O + 1,2-ditetradec-7-enoyl-sn-glycerol 3-phosphate → 2-tetradec-7-enoyl-sn-glycerol 3-phosphate + Tetradecenoate (n-C14:1)  (periplasm)

184. Phospholipase A1 (phosphatidylglycerol, n-C14:1) (periplasm)
   H2O + Phosphatidylglycerol (ditetradec-7-enoyl, n-C14:1) → H+ + Tetradecenoate (n-C14:1) + 2-Acyl-sn-glycero-3-phosphoglycerol (n-C14:1)  (periplasm)

185. Phospholipase A2 (phosphatidylglycerol, n-C14:1) (periplasm)
   H2O + Phosphatidylglycerol (ditetradec-7-enoyl, n-C14:1) → H+ + Tetradecenoate (n-C14:1) + 1-Acyl-sn-glycero-3-phosphoglycerol (n-C14:1)  (periplasm)

186. Lysophospholipase L1 (2-acylglycerophosphoglycerol, n-C14:1) (periplasm)
   H2O + 1-Acyl-sn-glycero-3-phosphoglycerol (n-C14:1) → H+ + Tetradecenoate (n-C14:1) + Glycerophosphoglycerol  (periplasm)

187. Phosphatidylglycerol phosphate phosphatase (periplasm, n-C14:1)
   H2O + Phosphatidylglycerophosphate (ditetradec-7-enoyl, n-C14:1) → Phosphatidylglycerol (ditetradec-7-enoyl, n-C14:1) + Phosphate  (periplasm)

188. Phosphatidylglycerol phosphate phosphatase (periplasm, n-C16:0), EC 3.1.3.27
   H2O + Phosphatidylglycerophosphate (dihexadecanoyl, n-C16:0) → Phosphatidylglycerol (dihexadecanoyl, n-C16:0) + Phosphate  (periplasm)

189. Phosphatidylglycerol phosphate phosphatase (periplasm, n-C18:0), EC 3.1.3.27
   H2O + Phosphatidylglycerophosphate (dioctadecanoyl, n-C18:0) → Phosphatidylglycerol (dioctadecanoyl, n-C18:0) + Phosphate  (periplasm)

190. Phospholipase A1 (phosphatidylethanolamine, n-C18:0) (periplasm), EC 3.1.1.32
   H2O + Phosphatidylethanolamine (dioctadecanoyl, n-C18:0) → H+ + Octadecanoate (n-C18:0) + 2-Acyl-sn-glycero-3-phosphoethanolamine (n-C18:0)  (periplasm)

191. Lysophospholipase L2 (2-acylglycerophosphotidate, n-C14:1), EC 3.1.1.5
   2-tetradec-7-enoyl-sn-glycerol 3-phosphate + H2O → 2 H+ + Glycerol 3-phosphate + Tetradecenoate (n-C14:1)  (cytosol)

192. Aldose reductase (acetol)
   H+ + Nicotinamide adenine dinucleotide - reduced + Acetol cytosol → Nicotinamide adenine dinucleotide + (R)-Propane-1,2-diol  (cytosol)
   Genes: ZMO1_ZMO1771

193. Phospholipase A2 (phosphatidylethanolamine, n-C14:1) (periplasm)
   H2O + Phosphatidylethanolamine (ditetradec-7-enoyl, n-C14:1) → H+ + Tetradecenoate (n-C14:1) + 1-Acyl-sn-glycero-3-phosphoethanolamine (n-C14:1)  (periplasm)

194. Lysophospholipase L1 (2-acylglycerophosphoethanolamine, n-C14:1) (periplasm)
   H2O + 1-Acyl-sn-glycero-3-phosphoethanolamine (n-C14:1) → H+ + Sn-Glycero-3-phosphoethanolamine + Tetradecenoate (n-C14:1)  (periplasm)

195. Glycerophosphodiester phosphodiesterase (Glycerophosphoethanolamine), EC 3.1.4.2, 3.1.4.46
   H2O + Sn-Glycero-3-phosphoethanolamine → H+ + Glycerol 3-phosphate + Ethanolamine  (periplasm)

196. Phospholipase A2 (phosphatidylethanolamine, n-C18:1) (periplasm)
   H2O + Phosphatidylethanolamine (dioctadec-11-enoyl, n-C18:1) → Octadecenoate (n-C18:1) + 1-Acyl-sn-glycero-3-phosphoethanolamine (n-C18:1) + H+  (periplasm)

197. Lysophospholipase L1 (2-acylglycerophosphoethanolamine, n-C18:1) (periplasm)
   H2O + 1-Acyl-sn-glycero-3-phosphoethanolamine (n-C18:1) → Octadecenoate (n-C18:1) + H+ + Sn-Glycero-3-phosphoethanolamine  (periplasm)

198. Phospholipase A2 (phosphatidylethanolamine, n-C14:0) (periplasm)
   Phosphatidylethanolamine (ditetradecanoyl, n-C14:0) + H2O → H+ + Tetradecanoate (n-C14:0) + 1-Acyl-sn-glycero-3-phosphoethanolamine (n-C14:0)  (periplasm)

199. Lysophospholipase L1 (2-acylglycerophosphoethanolamine, n-C14:0) (periplasm)
   H2O + 1-Acyl-sn-glycero-3-phosphoethanolamine (n-C14:0) → H+ + Sn-Glycero-3-phosphoethanolamine + Tetradecanoate (n-C14:0)  (periplasm)

200. Phospholipase A2 (phosphatidylethanolamine, n-C16:0) (periplasm)
   H2O + Phosphatidylethanolamine (dihexadecanoyl, n-C16:0) → Hexadecanoate (n-C16:0) + H+ + 1-Acyl-sn-glycero-3-phosphoethanolamine (n-C16:0)  (periplasm)

201. Lysophospholipase L1 (2-acylglycerophosphoethanolamine, n-C16:0) (periplasm)
   H2O + 1-Acyl-sn-glycero-3-phosphoethanolamine (n-C16:0) → Hexadecanoate (n-C16:0) + H+ + Sn-Glycero-3-phosphoethanolamine  (periplasm)

202. Phosphatidylglycerol phosphate phosphatase (periplasm, n-C14:0), EC 3.1.3.27
   H2O + Phosphatidylglycerophosphate (didodecanoyl, n-C12:0) → Phosphatidylglycerol (didodecanoyl, n-C12:0) + Phosphate  (periplasm)

203. Phosphatidylglycerol phosphate phosphatase (periplasm, n-C18:1), EC 3.1.3.27
   H2O + Phosphatidylglycerophosphate (dioctadec-11-enoyl, n-C18:1) → Phosphatidylglycerol (dioctadec-11-enoyl, n-C18:1) + Phosphate  (periplasm)

204. Lysophospholipase L2 (2-acylglycerophosphoethanolamine, n-C16:0), EC 3.1.1.5
   2-Acyl-sn-glycero-3-phosphoethanolamine (n-C16:0) + H2O → H+ + Sn-Glycero-3-phosphoethanolamine + Hexadecanoate (n-C16:0)  (cytosol)

205. 2-acyl-glycerophospho-ethanolamine acyltransferase (n-C16:0), EC 2.3.1.40
   ATP + 2-Acyl-sn-glycero-3-phosphoethanolamine (n-C16:0) + Hexadecanoate (n-C16:0) → Diphosphate + Phosphatidylethanolamine (dihexadecanoyl, n-C16:0) + AMP  (cytosol)
   Genes: ZMO1_ZMO0704

206. 2-acyl-glycerophospho-glycerol acyltransferase (n-C16:0)
   ATP + 2-Acyl-sn-glycero-3-phosphoglycerol (n-C16:0) + Hexadecanoate (n-C16:0) → Diphosphate + Phosphatidylglycerol (dihexadecanoyl, n-C16:0) + AMP  (cytosol)
   Genes: ZMO1_ZMO0704

207. Lysophospholipase L2 (2-acylglycerophosphoglycerol, n-C14:0)
   2-Acyl-sn-glycero-3-phosphoglycerol (n-C14:0) + H2O → Glycerophosphoglycerol + H+ + Tetradecanoate (n-C14:0)  (cytosol)

208. Lysophospholipase L2 (2-acylglycerophosphoglycerol, n-C16:0)
   2-Acyl-sn-glycero-3-phosphoglycerol (n-C16:0) + H2O → Glycerophosphoglycerol + H+ + Hexadecanoate (n-C16:0)  (cytosol)

209. Lysophospholipase L2 (2-acylglycerophosphoglycerol, n-C12:0)
   2-Acyl-sn-glycero-3-phosphoglycerol (n-C12:0) + H2O → Glycerophosphoglycerol + H+ + Dodecanoate (n-C12:0)  (cytosol)

210. 2-acyl-glycerophospho-ethanolamine acyltransferase (n-C12:0)
   2-Acyl-sn-glycero-3-phosphoethanolamine (n-C12:0) + ATP + Dodecanoate (n-C12:0) → Phosphatidylethanolamine (didodecanoyl, n-C12:0) + Diphosphate + AMP  (cytosol)
   Genes: ZMO1_ZMO0704

211. 2-acyl-glycerophospho-glycerol acyltransferase (n-C12:0)
   2-Acyl-sn-glycero-3-phosphoglycerol (n-C12:0) + ATP + Dodecanoate (n-C12:0) → Phosphatidylglycerol (didodecanoyl, n-C12:0) + Diphosphate + AMP  (cytosol)
   Genes: ZMO1_ZMO0704

212. Phosphatidylglycerol phosphate phosphatase (periplasm, n-C16:1), EC 3.1.3.27
   H2O + Phosphatidylglycerophosphate (dihexadec-9-enoyl, n-C16:1) → Phosphatidylglycerol (dihexadec-9-enoyl, n-C16:1) + Phosphate  (periplasm)

213. Phospholipase A1 (phosphatidylethanolamine, n-C14:1) (periplasm)
   H2O + Phosphatidylethanolamine (ditetradec-7-enoyl, n-C14:1) → H+ + 2-Acyl-sn-glycero-3-phosphoethanolamine (n-C14:1) + Tetradecenoate (n-C14:1)  (periplasm)

214. Lysophospholipase L2 (2-acylglycerophosphoethanolamine, n-C12:0)
   2-Acyl-sn-glycero-3-phosphoethanolamine (n-C12:0) + H2O → H+ + Sn-Glycero-3-phosphoethanolamine + Dodecanoate (n-C12:0)  (cytosol)

215. Phospholipase A2 (phosphatidylethanolamine, n-C12:0) (periplasm)
   H2O + Phosphatidylethanolamine (didodecanoyl, n-C12:0) → H+ + 1-Acyl-sn-glycero-3-phosphoethanolamine (n-C12:0) + Dodecanoate (n-C12:0)  (periplasm)

216. Lysophospholipase L1 (2-acylglycerophosphoethanolamine, n-C12:0) (periplasm)
   H2O + 1-Acyl-sn-glycero-3-phosphoethanolamine (n-C12:0) → H+ + Sn-Glycero-3-phosphoethanolamine + Dodecanoate (n-C12:0)  (periplasm)

217. Lysophospholipase L2 (2-acylglycerophosphotidate, n-C12:0), EC 3.1.1.5
   2-dodecanoyl-sn-glycerol 3-phosphate + H2O → 2 H+ + Glycerol 3-phosphate + Dodecanoate (n-C12:0)  (cytosol)

218. Phospholipase A2 (phosphatidylethanolamine, n-C16:1) (periplasm)
   H2O + Phosphatidylethanolamine (dihexadec-9enoyl, n-C16:1) → H+ + 1-Acyl-sn-glycero-3-phosphoethanolamine (n-C16:1) + Hexadecenoate (n-C16:1)  (periplasm)

219. Lysophospholipase L1 (2-acylglycerophosphoethanolamine, n-C16:1) (periplasm)
   H2O + 1-Acyl-sn-glycero-3-phosphoethanolamine (n-C16:1) → H+ + Sn-Glycero-3-phosphoethanolamine + Hexadecenoate (n-C16:1)  (periplasm)

220. Phospholipase A2 (phosphatidylethanolamine, n-C18:0) (periplasm)
   H2O + Phosphatidylethanolamine (dioctadecanoyl, n-C18:0) → H+ + Octadecanoate (n-C18:0) + 1-Acyl-sn-glycero-3-phosphoethanolamine (n-C18:0)  (periplasm)

221. Lysophospholipase L1 (2-acylglycerophosphoethanolamine, n-C18:0) (periplasm)
   H2O + 1-Acyl-sn-glycero-3-phosphoethanolamine (n-C18:0) → H+ + Sn-Glycero-3-phosphoethanolamine + Octadecanoate (n-C18:0)  (periplasm)

222. Lysophospholipase L2 (2-acylglycerophosphotidate, n-C14:0), EC 3.1.1.5
   2-tetradecanoyl-sn-glycerol 3-phosphate + H2O → 2 H+ + Glycerol 3-phosphate + Tetradecanoate (n-C14:0)  (cytosol)

223. Lysophospholipase L2 (2-acylglycerophosphotidate, n-C16:0), EC 3.1.1.5
   2-hexadecanoyl-sn-glycerol 3-phosphate + H2O → 2 H+ + Glycerol 3-phosphate + Hexadecanoate (n-C16:0)  (cytosol)

224. Lysophospholipase L2 (2-acylglycerophosphotidate, n-C16:1)
   H2O + 2-hexadec-9-enoyl-sn-glycerol 3-phosphate → 2 H+ + Hexadecenoate (n-C16:1) + Glycerol 3-phosphate  (cytosol)

225. Lysophospholipase L2 (2-acylglycerophosphotidate, n-C18:0), EC 3.1.1.5
   2-octadecanoyl-sn-glycerol 3-phosphate + H2O → 2 H+ + Glycerol 3-phosphate + Octadecanoate (n-C18:0)  (cytosol)

226. Lysophospholipase L2 (2-acylglycerophosphotidate, n-C18:1)
   2-octadec-11-enoyl-sn-glycerol 3-phosphate + H2O → 2 H+ + Glycerol 3-phosphate + Octadecenoate (n-C18:1)  (cytosol)

227. Acyl-(acyl carrier protein):phosphate acyltransferase (C14:0)
   H+ + Phosphate + Myristoyl-ACP (n-C14:0ACP) → Tetradecanoyl-phosphate (n-C14:0) + Acyl carrier protein  (cytosol)
   Genes: ZMO1_ZMO1900 or ZMO1_ZMO1279 or ZMO1_ZMO2012

228. Acylphosphatase (C14:0)
   Tetradecanoyl-phosphate (n-C14:0) + H2O → 2 H+ + Phosphate + Tetradecanoate (n-C14:0)  (cytosol)

229. Acyl-(acyl carrier protein):phosphate acyltransferase (C14:1)
   H+ + Cis-tetradec-7-enoyl-[acyl-carrier protein] (n-C14:1) + Phosphate → Tetradecanoyl-phosphate (n-C14:1) + Acyl carrier protein  (cytosol)
   Genes: ZMO1_ZMO1279 or ZMO1_ZMO2012 or ZMO1_ZMO1900

230. Acylphosphatase (C14:1)
   Tetradecanoyl-phosphate (n-C14:1) + H2O → 2 H+ + Phosphate + Tetradecenoate (n-C14:1)  (cytosol)

231. Acyl-(acyl carrier protein):phosphate acyltransferase (C16:1)
   H+ + Cis-hexadec-9-enoyl-[acyl-carrier protein] (n-C16:1) + Phosphate → Hexadecanoyl-phosphate (n-C16:1) + Acyl carrier protein  (cytosol)
   Genes: ZMO1_ZMO1279 or ZMO1_ZMO2012 or ZMO1_ZMO1900

232. Acylphosphatase (C16:1)
   Hexadecanoyl-phosphate (n-C16:1) + H2O → 2 H+ + Hexadecenoate (n-C16:1) + Phosphate  (cytosol)

233. Acyl-(acyl carrier protein):phosphate acyltransferase (C18:0)
   H+ + Phosphate + Octadecanoyl-ACP (n-C18:0ACP) → Octadecanoyl-phosphate (n-C18:0) + Acyl carrier protein  (cytosol)
   Genes: ZMO1_ZMO1279 or ZMO1_ZMO2012 or ZMO1_ZMO1900

234. Acylphosphatase (C18:0)
   H2O + Octadecanoyl-phosphate (n-C18:0) → 2 H+ + Octadecanoate (n-C18:0) + Phosphate  (cytosol)

235. Acyl-(acyl carrier protein):phosphate acyltransferase (C12:0)
   H+ + Phosphate + Dodecanoyl-ACP (n-C12:0ACP) → Dodecanoly-phosphate (n-C12:0) + Acyl carrier protein  (cytosol)
   Genes: ZMO1_ZMO1900 or ZMO1_ZMO1279 or ZMO1_ZMO2012

236. Acylphosphatase (C12:0)
   Dodecanoly-phosphate (n-C12:0) + H2O → 2 H+ + Phosphate + Dodecanoate (n-C12:0)  (cytosol)

237. Acyl-(acyl carrier protein):phosphate acyltransferase (C16:0)
   H+ + Phosphate + Palmitoyl-ACP (n-C16:0ACP) → Hexadecanoyl-phosphate (n-C16:0) + Acyl carrier protein  (cytosol)
   Genes: ZMO1_ZMO1900 or ZMO1_ZMO1279

238. Acylphosphatase (C16:0)
   Hexadecanoyl-phosphate (n-C16:0) + H2O → 2 H+ + Phosphate + Hexadecanoate (n-C16:0)  (cytosol)

239. Acyl-(acyl carrier protein):phosphate acyltransferase (C18:1)
   H+ + Phosphate + Cis-octadec-11-enoyl-[acyl-carrier protein] (n-C18:1) → Octadecanoyl-phosphate (n-C18:1) + Acyl carrier protein  (cytosol)
   Genes: ZMO1_ZMO1900

240. Acylphosphatase (C18:1)
   H2O + Octadecanoyl-phosphate (n-C18:1) → 2 H+ + Octadecenoate (n-C18:1) + Phosphate  (cytosol)

241. Glycerophosphodiester phosphodiesterase (Glycerophosphocholine), EC 3.1.4.2, 3.1.4.46
   Sn-Glycero-3-phosphocholine + H2O → H+ + Glycerol 3-phosphate + Choline  (cytosol)

242. Glycerophosphodiester phosphodiesterase (Glycerophosphoinositol), EC 3.1.4.44
   H2O + Sn-Glycero-3-phospho-1-inositol → H+ + Glycerol 3-phosphate + Myo-Inositol  (cytosol)

243. Glycerophosphodiester phosphodiesterase (Glycerophosphocholine), EC 3.1.4.2, 3.1.4.46
   H2O + Sn-Glycero-3-phosphocholine → H+ + Choline + Glycerol 3-phosphate  (periplasm)

244. Glycerophosphodiester phosphodiesterase (Glycerophosphoinositol), EC 3.1.4.44
   H2O + Sn-Glycero-3-phospho-1-inositol → H+ + Myo-Inositol + Glycerol 3-phosphate  (periplasm)

245. Glycerophosphodiester phosphodiesterase (Glycerophosphoserine), EC 3.1.4.46
   H2O + Glycerophosphoserine → H+ + L-Serine + Glycerol 3-phosphate  (periplasm)

246. Glycerophosphodiester phosphodiesterase (Glycerophosphoserine), EC 3.1.4.46
   Glycerophosphoserine + H2O → H+ + Glycerol 3-phosphate + L-Serine  (cytosol)

Subsystem: Glycerophospholipid Metabolism